A KEGG organism pathway
Organism: Burkholderia thailandensis E264 (Prokaryotes > Bacteria > Betaproteobacteria > Burkholderia)
The steps and any description are KEGG's general ones. This genome's genes are matched to them by orthology.

Reaction sequence 1:
Step 1: L-Leucine <=> 4-Methyl-2-oxopentanoate. L-Leucine + 2-Oxoglutarate <=> 4-Methyl-2-oxopentanoate + L-Glutamate (R01090, EC 2.6.1.42). Catalysed by branched-chain amino acid aminotransferase: ilvE-1 (BTH_I0660), ilvE-2 (BTH_II0567).
Step 2: 4-Methyl-2-oxopentanoate + Enzyme N6-(lipoyl)lysine => [Dihydrolipoyllysine-residue (2-methylpropanoyl)transferase] S-(3-methylbutanoyl)dihydrolipoyllysine. 4-Methyl-2-oxopentanoate + Thiamin diphosphate <=> 3-Methyl-1-hydroxybutyl-ThPP + CO2 (R07601, EC 1.2.4.4). Catalysed by 2-oxoisovalerate dehydrogenase E1 component subunit alpha: BTH_II0237, BTH_II2304; 2-oxoisovalerate dehydrogenase E1 component subunit beta: BTH_II0238, BTH_II2303. Then: 3-Methyl-1-hydroxybutyl-ThPP + Enzyme N6-(lipoyl)lysine <=> [Dihydrolipoyllysine-residue (2-methylpropanoyl)transferase] S-(3-methylbutanoyl)dihydrolipoyllysine + Thiamin diphosphate (R07602, EC 1.2.4.4). Catalysed by 2-oxoisovalerate dehydrogenase E1 component subunit alpha: BTH_II0237, BTH_II2304; 2-oxoisovalerate dehydrogenase E1 component subunit beta: BTH_II0238, BTH_II2303.
Step 3: [Dihydrolipoyllysine-residue (2-methylpropanoyl)transferase] S-(3-methylbutanoyl)dihydrolipoyllysine => 3-Methylbutanoyl-CoA + Enzyme N6-(dihydrolipoyl)lysine. 3-Methylbutanoyl-CoA + Enzyme N6-(dihydrolipoyl)lysine <=> CoA + [Dihydrolipoyllysine-residue (2-methylpropanoyl)transferase] S-(3-methylbutanoyl)dihydrolipoyllysine (R04097, EC 2.3.1.168). Catalysed by 2-oxoisovalerate dehydrogenase E2 component (dihydrolipoyl transacylase): BTH_II0239, BTH_II2302.
Step 4: Enzyme N6-(dihydrolipoyl)lysine => Enzyme N6-(lipoyl)lysine. Enzyme N6-(dihydrolipoyl)lysine + NAD+ <=> Enzyme N6-(lipoyl)lysine + NADH + H+ (R07618, EC 1.8.1.4). Catalysed by dihydrolipoyl dehydrogenase: BTH_I1866, lpdA-1 (BTH_I2554), lpdA-2 (BTH_II2301).
Step 5: From the product of step 3: 3-Methylbutanoyl-CoA => 3-Methylcrotonyl-CoA. 3-Methylbutanoyl-CoA + FAD <=> 3-Methylcrotonyl-CoA + FADH2 (R04095, EC 1.3.8.4, 1.3.8.7). Catalysed by acyl-CoA dehydrogenase: BTH_I0531, BTH_I1083, BTH_I2362, BTH_II0292, BTH_II0305, BTH_II0520; isovaleryl-CoA dehydrogenase: BTH_II0947.
Step 6: 3-Methylcrotonyl-CoA => 3-Methylglutaconyl-CoA. ATP + 3-Methylcrotonyl-CoA + HCO3- <=> ADP + Orthophosphate + 3-Methylglutaconyl-CoA (R04138, EC 6.4.1.4). Catalysed by 3-methylcrotonyl-CoA carboxylase alpha subunit: BTH_II0950; 3-methylcrotonyl-CoA carboxylase beta subunit: BTH_II0948.
Step 7: 3-Methylglutaconyl-CoA <=> (S)-3-Hydroxy-3-methylglutaryl-CoA. (S)-3-Hydroxy-3-methylglutaryl-CoA <=> 3-Methylglutaconyl-CoA + H2O (R02085, EC 4.2.1.18). Catalysed by methylglutaconyl-CoA hydratase: BTH_II0949.
Step 8: (S)-3-Hydroxy-3-methylglutaryl-CoA => Acetoacetate. (S)-3-Hydroxy-3-methylglutaryl-CoA <=> Acetyl-CoA + Acetoacetate (R01360, EC 4.1.3.4). Catalysed by hydroxymethylglutaryl-CoA lyase: BTH_I0313.

Further reactions:
3-Methyl-2-oxobutanoic acid + Thiamin diphosphate => 2-Methyl-1-hydroxypropyl-ThPP. 3-Methyl-2-oxobutanoic acid + Thiamin diphosphate <=> 2-Methyl-1-hydroxypropyl-ThPP + CO2 (R07599, EC 1.2.4.4). Catalysed by 2-oxoisovalerate dehydrogenase E1 component subunit alpha: BTH_II0237, BTH_II2304; 2-oxoisovalerate dehydrogenase E1 component subunit beta: BTH_II0238, BTH_II2303.
2-Methyl-1-hydroxypropyl-ThPP + Enzyme N6-(lipoyl)lysine <=> [Dihydrolipoyllysine-residue (2-methylpropanoyl)transferase] S-(2-methylpropanoyl)dihydrolipoyllysine + Thiamin diphosphate (R07600, EC 1.2.4.4). Catalysed by 2-oxoisovalerate dehydrogenase E1 component subunit alpha: BTH_II0237, BTH_II2304; 2-oxoisovalerate dehydrogenase E1 component subunit beta: BTH_II0238, BTH_II2303.
(S)-3-Methyl-2-oxopentanoic acid + Thiamin diphosphate => 2-Methyl-1-hydroxybutyl-ThPP. (S)-3-Methyl-2-oxopentanoic acid + Thiamin diphosphate <=> 2-Methyl-1-hydroxybutyl-ThPP + CO2 (R07603, EC 1.2.4.4). Catalysed by 2-oxoisovalerate dehydrogenase E1 component subunit alpha: BTH_II0237, BTH_II2304; 2-oxoisovalerate dehydrogenase E1 component subunit beta: BTH_II0238, BTH_II2303.
Enzyme N6-(lipoyl)lysine + 2-Methyl-1-hydroxybutyl-ThPP => [Dihydrolipoyllysine-residue (2-methylpropanoyl)transferase] S-(2-methylbutanoyl)dihydrolipoyllysine + Thiamin diphosphate. 2-Methyl-1-hydroxybutyl-ThPP + Enzyme N6-(lipoyl)lysine <=> [Dihydrolipoyllysine-residue (2-methylpropanoyl)transferase] S-(2-methylbutanoyl)dihydrolipoyllysine + Thiamin diphosphate (R07604, EC 1.2.4.4). Catalysed by 2-oxoisovalerate dehydrogenase E1 component subunit alpha: BTH_II0237, BTH_II2304; 2-oxoisovalerate dehydrogenase E1 component subunit beta: BTH_II0238, BTH_II2303.
[Dihydrolipoyllysine-residue (2-methylpropanoyl)transferase] S-(2-methylbutanoyl)dihydrolipoyllysine => (S)-2-Methylbutanoyl-CoA + Enzyme N6-(dihydrolipoyl)lysine. (S)-2-Methylbutanoyl-CoA + Enzyme N6-(dihydrolipoyl)lysine <=> CoA + [Dihydrolipoyllysine-residue (2-methylpropanoyl)transferase] S-(2-methylbutanoyl)dihydrolipoyllysine (R03174, EC 2.3.1.168). Catalysed by 2-oxoisovalerate dehydrogenase E2 component (dihydrolipoyl transacylase): BTH_II0239, BTH_II2302.
(S)-2-Methylbutanoyl-CoA => 2-Methylbut-2-enoyl-CoA. (S)-2-Methylbutanoyl-CoA + Acceptor <=> 2-Methylbut-2-enoyl-CoA + Reduced acceptor (R03172, EC 1.3.8.7). Catalysed by acyl-CoA dehydrogenase: BTH_I0531, BTH_I1083, BTH_I2362, BTH_II0292, BTH_II0305, BTH_II0520.
2-Methylbut-2-enoyl-CoA => (2S,3S)-3-Hydroxy-2-methylbutanoyl-CoA. (2S,3S)-3-Hydroxy-2-methylbutanoyl-CoA <=> 2-Methylbut-2-enoyl-CoA + H2O (R04204, EC 4.2.1.17). Catalysed by enoyl-CoA hydratase: BTH_I2899; 3-hydroxyacyl-CoA dehydrogenase / enoyl-CoA hydratase / 3-hydroxybutyryl-CoA epimerase: BTH_I0062.
(2S,3S)-3-Hydroxy-2-methylbutanoyl-CoA <=> 2-Methylacetoacetyl-CoA. (2S,3S)-3-Hydroxy-2-methylbutanoyl-CoA + NAD+ <=> 2-Methylacetoacetyl-CoA + NADH + H+ (R04203, EC 1.1.1.35). Catalysed by 3-hydroxyacyl-CoA dehydrogenase / enoyl-CoA hydratase / 3-hydroxybutyryl-CoA epimerase: BTH_I0062.
2-Methylacetoacetyl-CoA => Propanoyl-CoA + Acetyl-CoA. Propanoyl-CoA + Acetyl-CoA <=> CoA + 2-Methylacetoacetyl-CoA (R00927, EC 2.3.1.16). Catalysed by acetyl-CoA acyltransferase: BTH_I0566, BTH_I2144.
Acetyl-CoA <=> Acetoacetyl-CoA. 2 Acetyl-CoA <=> CoA + Acetoacetyl-CoA (R00238, EC 2.3.1.16, 2.3.1.9). Catalysed by acetyl-CoA C-acetyltransferase: BTH_I2144, BTH_I0061, BTH_I0344, BTH_I2256, BTH_I2261; acetyl-CoA acyltransferase: BTH_I0566, BTH_I2144.
[Dihydrolipoyllysine-residue (2-methylpropanoyl)transferase] S-(2-methylpropanoyl)dihydrolipoyllysine => 2-Methylpropanoyl-CoA + Enzyme N6-(dihydrolipoyl)lysine. 2-Methylpropanoyl-CoA + Enzyme N6-(dihydrolipoyl)lysine <=> CoA + [Dihydrolipoyllysine-residue (2-methylpropanoyl)transferase] S-(2-methylpropanoyl)dihydrolipoyllysine (R02662, EC 2.3.1.168). Catalysed by 2-oxoisovalerate dehydrogenase E2 component (dihydrolipoyl transacylase): BTH_II0239, BTH_II2302.
2-Methylpropanoyl-CoA => 2-Methylprop-2-enoyl-CoA. 2-Methylpropanoyl-CoA + Acceptor <=> 2-Methylprop-2-enoyl-CoA + Reduced acceptor (R02661, EC 1.3.8.7). Catalysed by acyl-CoA dehydrogenase: BTH_I0531, BTH_I1083, BTH_I2362, BTH_II0292, BTH_II0305, BTH_II0520.
2-Methylprop-2-enoyl-CoA => (S)-3-Hydroxyisobutyryl-CoA. 2-Methylprop-2-enoyl-CoA + H2O <=> (S)-3-Hydroxyisobutyryl-CoA (R04224, EC 4.2.1.17). Catalysed by enoyl-CoA hydratase: BTH_I2899; 3-hydroxyacyl-CoA dehydrogenase / enoyl-CoA hydratase / 3-hydroxybutyryl-CoA epimerase: BTH_I0062.
(S)-3-Hydroxyisobutyrate <=> (S)-Methylmalonate semialdehyde. (S)-3-Hydroxyisobutyrate + NAD+ <=> (S)-Methylmalonate semialdehyde + NADH + H+ (R05066, EC 1.1.1.31). Catalysed by 3-hydroxyisobutyrate dehydrogenase: mmsB (BTH_II1800), BTH_II2294.
(S)-Methylmalonate semialdehyde => Methylmalonate. (S)-Methylmalonate semialdehyde + NAD+ + H2O <=> Methylmalonate + NADH + H+ (R03869, EC 1.2.1.3). Catalysed by aldehyde dehydrogenase (NAD+): BTH_I0877, BTH_I2271.
3-Methylcrotonyl-CoA <=> 3-Hydroxyisovaleryl-CoA. 3-Hydroxyisovaleryl-CoA <=> 3-Methylcrotonyl-CoA + H2O (R04137, EC 4.2.1.17). Catalysed by enoyl-CoA hydratase: BTH_I2899; 3-hydroxyacyl-CoA dehydrogenase / enoyl-CoA hydratase / 3-hydroxybutyryl-CoA epimerase: BTH_I0062.
Acetoacetate <=> Acetoacetyl-CoA. Succinyl-CoA + Acetoacetate <=> Succinate + Acetoacetyl-CoA (R00410, EC 2.8.3.5). Catalysed by 3-oxoacid CoA-transferase subunit A: BTH_I2608; 3-oxoacid CoA-transferase subunit B: BTH_I2607.
L-Valine <=> 3-Methyl-2-oxobutanoic acid. L-Valine + 2-Oxoglutarate <=> 3-Methyl-2-oxobutanoic acid + L-Glutamate (R01214, EC 2.6.1.42). Catalysed by branched-chain amino acid aminotransferase: ilvE-1, ilvE-2.
2-Methyl-3-oxopropanoate => Propanoyl-CoA. 2-Methyl-3-oxopropanoate + CoA + NAD+ <=> Propanoyl-CoA + CO2 + NADH + H+ (R00922, EC 1.2.1.27). Catalysed by malonate-semialdehyde dehydrogenase (acetylating) / methylmalonate-semialdehyde dehydrogenase: mmsA-1 (BTH_I3333), mmsA-2 (BTH_II1657), mmsA-3 (BTH_II1801).
L-Isoleucine <=> (S)-3-Methyl-2-oxopentanoic acid. L-Isoleucine + 2-Oxoglutarate <=> (S)-3-Methyl-2-oxopentanoic acid + L-Glutamate (R02199, EC 2.6.1.42). Catalysed by branched-chain amino acid aminotransferase: ilvE-1, ilvE-2.
L-3-Aminoisobutanoate <=> (S)-Methylmalonate semialdehyde. L-Alanine + (S)-Methylmalonate semialdehyde <=> Pyruvate + L-3-Aminoisobutanoate (R04187, EC 2.6.1.18). Catalysed by beta-alanine--pyruvate transaminase: BTH_I1505, BTH_II1658.

The pathway described above: Valine, leucine and isoleucine degradation - Burkholderia thailandensis E264
KEGG pathway bte00280
Class: Metabolism > Amino acid metabolism

Modules complete in this genome:
Leucine degradation, leucine => acetoacetate + acetyl-CoA (M00036)
